EMBL GEMs Risungbinella massiliensis GD1: Cysteine Metabolism
Organism: Risungbinella massiliensis GD1
11 reactions and 10 genes.
The model file names no subsystems; reactions are grouped by the subsystem or pathway that their identifiers have in BiGG, VMH, KEGG or MetaCyc, so a group may be only a fragment of its pathway.

reaction | equation | compartment | EC | gene rule | PMID
AMPTASECG: Alanyl aminopeptidase (cys-gly) | Cys-Gly + H2O -> L-Cysteine + Glycine | cytosol | 3.4.13.18 | WP_044640341.1 or WP_044642445.1 or WP_044642568.1 | -
AHSERL4: Cysteine synthase  Thiosulfate | O-Acetyl-L-serine + Reduced thioredoxin + Thiosulfate <-> Acetate + L-Cysteine + H+ + Sulfite + Oxidized thioredoxin | cytosol | 2.5.1.47, 2.5.1.49, 4.2.99.8 | WP_044641838.1 | -
CYSDSF: Cysteine desulfurase | L-Cysteine -> L-Alanine + Sulfur | cytosol | - | WP_044642568.1 | -
SADT2: Sulfate adenyltransferase | ATP + GTP + H2O + Sulfate -> Adenosine 5'-phosphosulfate + GDP + Phosphate + Diphosphate | cytosol | 2.7.7.4 | WP_044641876.1 | -
ADSK: Adenylyl-sulfate kinase | Adenosine 5'-phosphosulfate + ATP -> ADP + H+ + 3'-Phosphoadenylyl sulfate | cytosol | 2.7.1.25 | WP_082050339.1 | -
PAPSR: Phosphoadenylyl-sulfate reductase (thioredoxin) | 3'-Phosphoadenylyl sulfate + Reduced thioredoxin -> 2 H+ + Adenosine 3',5'-bisphosphate + Sulfite + Oxidized thioredoxin | cytosol | 1.8.4.8 | WP_044642006.1 | -
BPNT: 3',5'-bisphosphate nucleotidase | H2O + Adenosine 3',5'-bisphosphate -> AMP + Phosphate | cytosol | 3.1.3.7 | - | -
SERAT: Serine O-acetyltransferase | Acetyl-CoA + L-Serine <-> O-Acetyl-L-serine + CoA | cytosol | 2.3.1.30 | WP_044641860.1 or WP_044643007.1 | -
CYSS: Cysteine synthase | O-Acetyl-L-serine + Hydrogen sulfide -> Acetate + L-Cysteine + H+ | cytosol | 2.5.1.65 | WP_044640992.1 | -
CYSS_2: Cysteine synthase | O-Acetyl-L-serine + Hydrogen sulfide -> Acetate + L-Cysteine | cytosol | 2.5.1.47, 2.5.1.65 | WP_044641838.1 | -
SLCYSS: O-acetyl-L-serine sulfhydrylase | O-Acetyl-L-serine + Thiosulfate -> Acetate + S-Sulfo-L-cysteine | cytosol | 2.5.1.47 | WP_044641838.1 | -

Genes: WP_082050339.1, WP_044641838.1, WP_044640341.1, WP_044642445.1, WP_044642568.1, WP_044640992.1, WP_044642006.1, WP_044641876.1, WP_044641860.1, WP_044643007.1